A KEGG organism pathway
Organism: Lactuca sativa (garden lettuce) (Eukaryotes > Plants > Eudicots > Daisy family) (part 10 of 15)
Derived from the reference map by orthology, which does not show that the pathway is active here.

[Further reactions]
Sinapyl alcohol <=> Syringyl lignin (R03919, EC 1.11.1.7). Catalysed by peroxidase: LOC111876453, LOC111877700, LOC111877715, LOC111878774, LOC111878787, LOC111879417, LOC111880960, LOC111881485, LOC111881609, LOC111883433, LOC111884532, LOC111885086, LOC111885088, LOC111885102, LOC111887204, LOC111887868, LOC111887936, LOC111887938, LOC111887940, LOC111887943, LOC111887950, LOC111887994, LOC111890731, LOC111890797, PRXR1, LOC111891404, LOC111891445, LOC111892158, LOC111892418, LOC111892419, LOC111892420, LOC111892422, LOC111892423, LOC111893069, LOC111894964, LOC111895587, LOC111896394, LOC111896402, LOC111896403, LOC111896407, LOC111896412, LOC111896418, LOC111896419, LOC111896420, LOC111896422, LOC111897614, LOC111898049, LOC111898050, LOC111898324, LOC111899520, LOC111899521, LOC111899571, LOC111901232, LOC111901384, LOC111901452, LOC111902773, LOC111903770, LOC111903785, LOC111903786, LOC111903787, LOC111903790, LOC111903792, LOC111903893, LOC111903894, LOC111903895, LOC111904298, LOC111904309, LOC111904350, LOC111905225, LOC111905466, LOC111905467, LOC111905468, LOC111905469, LOC111906490, LOC111908979, LOC111909001, LOC111910447, LOC111912395, LOC111912402, LOC111913134, LOC111913845, LOC111913864, LOC111914667, LOC111915440, LOC111915473, LOC111917490, LOC111917713, LOC111917714, LOC111917741, PRX52, LOC111920252, LOC122194372, LOC128125932, LOC128133806, LOC128133807; peroxiredoxin 6: PER1.
2,3-Bisphospho-D-glycerate <=> 2-Phospho-D-glycerate. 2,3-Bisphospho-D-glycerate + H2O <=> 2-Phospho-D-glycerate + Orthophosphate (R09532, EC 3.1.3.80). Catalysed by multiple inositol-polyphosphate phosphatase / 2,3-bisphosphoglycerate 3-phosphatase: LOC111878897 (111878897), LOC111896846 (111896846).
D-Fructose 6-phosphate <=> D-Fructose 1,6-bisphosphate. Diphosphate + D-Fructose 6-phosphate <=> Orthophosphate + D-Fructose 1,6-bisphosphate (R00764, EC 2.7.1.90). Catalysed by diphosphate-dependent phosphofructokinase: LOC111875886 (111875886), LOC111878426 (111878426), LOC111891984 (111891984), LOC111907875 (111907875), LOC111909029 (111909029), LOC111921134 (111921134).
D-Ribulose 5-phosphate <=> D-Ribulose. ATP + D-Ribulose <=> ADP + D-Ribulose 5-phosphate (R01526, EC 2.7.1.47). Catalysed by D-ribulokinase: LOC111879507 (111879507); D-ribulokinase: XK-1 (111904348).
GTP <=> GMP. GTP + H2O <=> GMP + Diphosphate (R00426, EC 3.6.1.9). Catalysed by ectonucleotide pyrophosphatase/phosphodiesterase family member 1/3: LOC111905660.
GMP <=> GDP. GDP + H2O <=> GMP + Orthophosphate (R00328, EC 3.6.1.5). Catalysed by apyrase: LOC111879065, LOC111880034; apyrase: 111905368.
GDP <=> GTP. GTP + H2O <=> GDP + Orthophosphate (R00335, EC 3.6.1.5). Catalysed by apyrase: LOC111879065, LOC111880034; apyrase: 111905368.
GTP <=> Guanosine 3'-diphosphate 5'-triphosphate. ATP + GTP <=> AMP + Guanosine 3'-diphosphate 5'-triphosphate (R00429, EC 2.7.6.5). Catalysed by GTP pyrophosphokinase: CRSH (111880475), 111882185, RSH1 (111920378), 111921370.
Guanosine 3'-diphosphate 5'-triphosphate <=> Guanosine 3',5'-bis(diphosphate). Guanosine 3'-diphosphate 5'-triphosphate + H2O <=> Guanosine 3',5'-bis(diphosphate) + Orthophosphate (R03409, EC 3.6.1.11). Catalysed by exopolyphosphatase: 111893506.
GDP <=> GTP. GTP + Pyruvate <=> GDP + Phosphoenolpyruvate (R00430, EC 2.7.1.40). Catalysed by pyruvate kinase: PKP-BETA1, LOC111877096, PKP-ALPHA, LOC111888822, LOC111888851, LOC111889921, LOC111896981, LOC111898622, LOC111901174, LOC111903010, LOC111904242, LOC111906559, LOC111907144, LOC111911122.
GTP <=> 3',5'-Cyclic GMP. GTP <=> 3',5'-Cyclic GMP + Diphosphate (R00434, EC 4.6.1.2). Catalysed by phytosulfokine receptor 1: PSKR1 (111896730), 111914657.
Guanine <=> GMP. GMP + Diphosphate <=> Guanine + 5-Phospho-alpha-D-ribose 1-diphosphate (R01229, EC 2.4.2.8). Catalysed by hypoxanthine phosphoribosyltransferase: HGPT (111919534).
Guanosine <=> Xanthosine. Guanosine + H2O <=> Xanthosine + Ammonia (R02145, EC 3.5.4.15). Catalysed by guanosine deaminase: LOC111909680 (111909680), LOC111909865 (111909865).
Xanthine <=> Xanthosine 5'-phosphate. Xanthosine 5'-phosphate + Diphosphate <=> Xanthine + 5-Phospho-alpha-D-ribose 1-diphosphate (R02142, EC 2.4.2.8). Catalysed by hypoxanthine phosphoribosyltransferase: HGPT.
Xanthosine 5'-phosphate <=> Xanthosine. Xanthosine 5'-phosphate + H2O <=> Xanthosine + Orthophosphate (R02719, EC 3.1.3.5). Catalysed by 5'/3'-nucleotidase: LOC111890785, LOC111910326.
1,7-Dimethylxanthine <=> 1,7-Dimethyluric acid. 1,7-Dimethylxanthine + Oxygen + H2O <=> 1,7-Dimethyluric acid + Hydrogen peroxide (R07977, EC 1.17.3.2). Catalysed by xanthine dehydrogenase/oxidase: LOC111899848, LOC111899849.
dGTP <=> dGMP. dGTP + H2O <=> dGMP + Diphosphate (R01855, EC 3.6.1.-). Catalysed by XTP/dITP diphosphohydrolase: 111915918.
Deoxyguanosine <=> dGMP. dGMP + H2O <=> Deoxyguanosine + Orthophosphate (R01968, EC 3.1.3.5, 3.1.3.89). Catalysed by 5'/3'-nucleotidase: LOC111890785, LOC111910326; 5'-deoxynucleotidase: LOC111883703 (111883703), LOC111910455 (111910455).
Dihydrofolate <=> Folate. Dihydrofolate + NAD+ <=> Folate + NADH + H+ (R02235, EC 1.5.1.3). Catalysed by dihydrofolate reductase / thymidylate synthase: LOC111908602, LOC111918249.
Folate <=> Tetrahydrofolate. Tetrahydrofolate + 2 NAD+ <=> Folate + 2 NADH + 2 H+ (R00937, EC 1.5.1.3). Catalysed by dihydrofolate reductase / thymidylate synthase: LOC111908602, LOC111918249.
Tetrahydrofolate <=> 10-Formyltetrahydrofolate. 10-Formyltetrahydrofolate + H2O <=> Formate + Tetrahydrofolate (R00944, EC 3.5.1.10). Catalysed by formyltetrahydrofolate deformylase: LOC111877206 (111877206), 111877442, LOC111879559 (111879559), LOC111885079 (111885079), LOC111887543 (111887543), LOC111889858 (111889858), LOC111891209 (111891209), LOC111892870 (111892870), LOC111907783 (111907783), LOC111911770 (111911770), LOC122195181 (122195181).
Folinic acid <=> 5,10-Methenyltetrahydrofolate. ATP + Folinic acid + H+ <=> ADP + Orthophosphate + 5,10-Methenyltetrahydrofolate (R02301, EC 6.3.3.2). Catalysed by 5-formyltetrahydrofolate cyclo-ligase: COG0212 (111875966), 5-FCL (111916795).
Tetrahydrofolate <=> 10-Formyltetrahydrofolate. L-Methionyl-tRNA + 10-Formyltetrahydrofolate <=> Tetrahydrofolate + N-Formylmethionyl-tRNA (R03940, EC 2.1.2.9). Catalysed by methionyl-tRNA formyltransferase: PDE194 (111909994).
Tetrahydrofolate <=> 5,10-Methenyltetrahydrofolate. 5'-Phosphoribosylglycinamide + 5,10-Methenyltetrahydrofolate + H2O <=> 5'-Phosphoribosyl-N-formylglycinamide + Tetrahydrofolate (R04326, EC 2.1.2.2). Catalysed by phosphoribosylglycinamide formyltransferase: LOC111918675.
Folate <=> Tetrahydrofolate. Tetrahydrofolate + 2 NADP+ <=> Folate + 2 NADPH + 2 H+ (R00940, EC 1.5.1.3). Catalysed by dihydrofolate reductase / thymidylate synthase: LOC111908602, LOC111918249.
Dihydrofolate <=> Folate. Dihydrofolate + NADP+ <=> Folate + NADPH + H+ (R02236, EC 1.5.1.3). Catalysed by dihydrofolate reductase / thymidylate synthase: LOC111908602, LOC111918249.
Methanethiol <=> Hydrogen sulfide. Methanethiol + Oxygen + H2O <=> Hydrogen sulfide + Formaldehyde + Hydrogen peroxide (R01851, EC 1.8.3.4). Catalysed by methanethiol oxidase: 111911437.
Thiosulfate <=> Sulfite. Thiosulfate + Cyanide ion <=> Sulfite + Thiocyanate (R01931, EC 2.8.1.1). Catalysed by thiosulfate/3-mercaptopyruvate sulfurtransferase: MST1.
Sulfate <=> Adenylyl sulfate. ADP + Sulfate <=> Orthophosphate + Adenylyl sulfate (R00530, EC 2.7.7.5). Catalysed by sulfate adenylyltransferase (ADP) / adenylylsulfatase: HINT4 (111917633).
ADP <=> AMP. ADP + H2O <=> AMP + Orthophosphate (R00122, EC 3.6.1.5). Catalysed by apyrase: LOC111879065, LOC111880034; apyrase: 111905368.
AMP <=> Adenosine. ATP + Adenosine <=> ADP + AMP (R00185, EC 2.7.1.20). Catalysed by adenosine kinase: LOC111882524 (111882524).
AMP <=> Adenine. AMP + Diphosphate <=> Adenine + 5-Phospho-alpha-D-ribose 1-diphosphate (R00190, EC 2.4.2.7). Catalysed by adenine phosphoribosyltransferase: LOC111877671 (111877671), APT3 (111886886), LOC111898891 (111898891), LOC111904450 (111904450), LOC111913455 (111913455).
ATP <=> AMP. ATP + H2O <=> AMP + Diphosphate (R00087, EC 3.6.1.9). Catalysed by ectonucleotide pyrophosphatase/phosphodiesterase family member 1/3: LOC111905660.
dATP <=> dADP. dATP + Pyruvate <=> dADP + Phosphoenolpyruvate (R01138, EC 2.7.1.40). Catalysed by pyruvate kinase: PKP-BETA1, LOC111877096, PKP-ALPHA, LOC111888822, LOC111888851, LOC111889921, LOC111896981, LOC111898622, LOC111901174, LOC111903010, LOC111904242, LOC111906559, LOC111907144, LOC111911122.
dADP <=> dAMP. ATP + dAMP <=> ADP + dADP (R01547, EC 2.7.4.3). Catalysed by adenylate kinase: 111877348, 111880532, 111881559, 111886602, 111893088, 111895276, AMK2, 111916418, 111918325, 111921492; adenylate kinase: AAK6.
dAMP <=> Deoxyadenosine. dAMP + H2O <=> Deoxyadenosine + Orthophosphate (R02088, EC 3.1.3.5, 3.1.3.89). Catalysed by 5'/3'-nucleotidase: LOC111890785, LOC111910326; 5'-deoxynucleotidase: LOC111883703, LOC111910455.
Sulfate <=> Adenylyl sulfate. Adenylyl sulfate + H2O <=> AMP + Sulfate (R00531, EC 3.6.2.1). Catalysed by sulfate adenylyltransferase (ADP) / adenylylsulfatase: HINT4.
Sulfite <=> Sulfate. Sulfite + Oxygen + H2O <=> Sulfate + Hydrogen peroxide (R00533, EC 1.8.3.1). Catalysed by sulfite oxidase: SOX (111889036).
S-Sulfanylglutathione <=> Sulfite. S-Sulfanylglutathione + Oxygen + H2O <=> Glutathione + Sulfite (R08678, EC 1.13.11.18). Catalysed by sulfur dioxygenase: GLY3 (111904482).
L-Methionine <=> Methanethiol. L-Methionine + H2O <=> Methanethiol + Ammonia + 2-Oxobutanoate (R00654, EC 4.4.1.11). Catalysed by methionine-gamma-lyase: 111919006, 111919214, 111919222.
L-Methionine <=> 4-Methylthio-2-oxobutanoic acid. L-Methionine + Indolepyruvate <=> 4-Methylthio-2-oxobutanoic acid + L-Tryptophan (R12055, EC 2.6.1.-). Catalysed by aromatic aminotransferase: 111877162.
Phytyl diphosphate <=> Geranylgeranyl diphosphate. Geranylgeranyl diphosphate + 3 H+ + 3 NADPH <=> Phytyl diphosphate + 3 NADP+ (R02063, EC 1.3.1.83). Catalysed by geranylgeranyl diphosphate/geranylgeranyl-bacteriochlorophyllide a reductase: LOC111877732 (111877732), LOC111877733 (111877733), LOC111877734 (111877734), LOC111877756 (111877756), LOC111895388 (111895388), LOC111909735 (111909735).
1-(5'-Phosphoribosyl)-5-amino-4-imidazolecarboxamide <=> 5-Amino-4-imidazolecarboxyamide. 1-(5'-Phosphoribosyl)-5-amino-4-imidazolecarboxamide + Diphosphate <=> 5-Amino-4-imidazolecarboxyamide + 5-Phospho-alpha-D-ribose 1-diphosphate (R04378, EC 2.4.2.7). Catalysed by adenine phosphoribosyltransferase: LOC111877671, APT3, LOC111898891, LOC111904450, LOC111913455.
IMP <=> Hypoxanthine. IMP + Diphosphate <=> Hypoxanthine + 5-Phospho-alpha-D-ribose 1-diphosphate (R01132, EC 2.4.2.8). Catalysed by hypoxanthine phosphoribosyltransferase: HGPT.
Dimethylallyl diphosphate <=> tRNA containing 6-isopentenyladenosine. Dimethylallyl diphosphate + tRNA adenine <=> Diphosphate + tRNA containing 6-isopentenyladenosine (R01122, EC 2.5.1.75). Catalysed by tRNA dimethylallyltransferase: IPT2 (111886096), IPT9 (111916880).
Dimethylallyl diphosphate <=> Isopentenyladenosine-5'-triphosphate. Dimethylallyl diphosphate + ATP <=> Isopentenyladenosine-5'-triphosphate + Diphosphate (R08051, EC 2.5.1.112). Catalysed by adenylate dimethylallyltransferase (cytokinin synthase): LOC111886393 (111886393), LOC111893033 (111893033), LOC111894374 (111894374), LOC111904582 (111904582), LOC111913731 (111913731), LOC111913743 (111913743), LOC128128501 (128128501).
Isopentenyladenosine-5'-triphosphate <=> trans-Zeatin riboside triphosphate. Isopentenyladenosine-5'-triphosphate + [Reduced NADPH---hemoprotein reductase] + Oxygen <=> trans-Zeatin riboside triphosphate + [Oxidized NADPH---hemoprotein reductase] + H2O (R08053). Catalysed by cytokinin trans-hydroxylase: CYP735A2 (111919622).
3-Methyl-2-oxobutanoic acid <=> [Dihydrolipoyllysine-residue (2-methylpropanoyl)transferase] S-(2-methylpropanoyl)dihydrolipoyllysine. 3-Methyl-2-oxobutanoic acid + Enzyme N6-(lipoyl)lysine <=> [Dihydrolipoyllysine-residue (2-methylpropanoyl)transferase] S-(2-methylpropanoyl)dihydrolipoyllysine + CO2 (R01701, EC 1.2.4.4). Catalysed by 2-oxoisovalerate dehydrogenase E1 component subunit alpha: LOC111879297, LOC111904148; 2-oxoisovalerate dehydrogenase E1 component subunit beta: 111898616.
2-Oxobutanoate <=> 2-(alpha-Hydroxypropyl)thiamine diphosphate. 2-Oxobutanoate + Thiamin diphosphate <=> 2-(alpha-Hydroxypropyl)thiamine diphosphate + CO2 (R10996, EC 1.2.4.4). Catalysed by 2-oxoisovalerate dehydrogenase E1 component subunit alpha: LOC111879297, LOC111904148; 2-oxoisovalerate dehydrogenase E1 component subunit beta: 111898616.
2-(alpha-Hydroxypropyl)thiamine diphosphate <=> Enzyme N6-(S-propyldihydrolipoyl)lysine. 2-(alpha-Hydroxypropyl)thiamine diphosphate + Enzyme N6-(lipoyl)lysine <=> Enzyme N6-(S-propyldihydrolipoyl)lysine + Thiamin diphosphate (R10997, EC 1.2.4.4). Catalysed by 2-oxoisovalerate dehydrogenase E1 component subunit alpha: LOC111879297, LOC111904148; 2-oxoisovalerate dehydrogenase E1 component subunit beta: 111898616.
(S)-3-Methyl-2-oxopentanoic acid <=> [Dihydrolipoyllysine-residue (2-methylpropanoyl)transferase] S-(2-methylbutanoyl)dihydrolipoyllysine. (S)-3-Methyl-2-oxopentanoic acid + Enzyme N6-(lipoyl)lysine <=> [Dihydrolipoyllysine-residue (2-methylpropanoyl)transferase] S-(2-methylbutanoyl)dihydrolipoyllysine + CO2 (R04225, EC 1.2.4.4). Catalysed by 2-oxoisovalerate dehydrogenase E1 component subunit alpha: LOC111879297, LOC111904148; 2-oxoisovalerate dehydrogenase E1 component subunit beta: 111898616.
(S)-2-Methylbutanoyl-CoA <=> [Dihydrolipoyllysine-residue (2-methylpropanoyl)transferase] S-(2-methylbutanoyl)dihydrolipoyllysine. (S)-2-Methylbutanoyl-CoA + Enzyme N6-(dihydrolipoyl)lysine <=> CoA + [Dihydrolipoyllysine-residue (2-methylpropanoyl)transferase] S-(2-methylbutanoyl)dihydrolipoyllysine (R03174, EC 2.3.1.168). Catalysed by 2-oxoisovalerate dehydrogenase E2 component (dihydrolipoyl transacylase): 111894399, BCE2.
alpha-D-Glucose <=> D-Fructose (R00878, EC 5.3.1.5). Catalysed by xylose isomerase: 111894796.
D-Fructose <=> D-Fructose 6-phosphate. ATP + D-Fructose <=> ADP + D-Fructose 6-phosphate (R00760, EC 2.7.1.1, 2.7.1.4). Catalysed by hexokinase: LOC111888031, HXK3, HKL3, LOC111900080, LOC111903825, LOC111910298; fructokinase: 111878574, 111894335, 111899390, 111900263, 111901684, 111903244, 111908821.
D-Fructose 1-phosphate <=> Glycerone phosphate. D-Fructose 1-phosphate <=> Glycerone phosphate + D-Glyceraldehyde (R02568, EC 4.1.2.13). Catalysed by fructose-bisphosphate aldolase, class I: LOC111876064, LOC111880432, LOC111894420, LOC111906577, LOC111911266, LOC111913347, LOC111920372.
alpha-D-Glucose <=> beta-D-Glucose (R01602, EC 5.1.3.3). Catalysed by aldose 1-epimerase: LOC111882661, LOC111906798.
beta-D-Glucose <=> beta-D-Glucose 6-phosphate. ATP + beta-D-Glucose <=> ADP + beta-D-Glucose 6-phosphate (R01600, EC 2.7.1.1). Catalysed by hexokinase: LOC111888031, HXK3, HKL3, LOC111900080, LOC111903825, LOC111910298.
CTP <=> CMP. CTP + H2O <=> CMP + Diphosphate (R00515, EC 3.6.1.9). Catalysed by ectonucleotide pyrophosphatase/phosphodiesterase family member 1/3: LOC111905660.
CMP <=> Cytidine. CMP + H2O <=> Cytidine + Orthophosphate (R00511, EC 3.1.3.5, 3.1.3.91). Catalysed by 5'/3'-nucleotidase: LOC111890785, LOC111910326; 7-methylguanosine nucleotidase: 111906958.
Cytidine <=> Uridine. Cytidine + H2O <=> Uridine + Ammonia (R01878, EC 3.5.4.5). Catalysed by cytidine deaminase: LOC111892548 (111892548), CDA1 (111905700).
Uridine <=> Uracil. Uridine + H2O <=> Uracil + D-Ribose (R01080, EC 3.2.2.3). Catalysed by uridine nucleosidase: LOC111890772 (111890772), LOC111890777 (111890777), LOC111894401 (111894401), LOC111905027 (111905027).
Malonate <=> Malonyl-CoA. ATP + Malonate + CoA <=> AMP + Diphosphate + Malonyl-CoA (R12300, EC 6.2.1.76, 6.2.1.-). Catalysed by malonyl-CoA/methylmalonyl-CoA synthetase: AAE13.
Uracil <=> Pseudouridine 5'-phosphate. Uracil + D-Ribose 5-phosphate <=> Pseudouridine 5'-phosphate + H2O (R01055, EC 4.2.1.70). Catalysed by pseudouridylate synthase: 111875950.
CMP <=> Cytidine. ATP + Cytidine <=> ADP + CMP (R00513, EC 2.7.1.48). Catalysed by uridine kinase: LOC111888136 (111888136), LOC111889110 (111889110), LOC111894957 (111894957), LOC111909961 (111909961), LOC111910448 (111910448), LOC111915715 (111915715).
CMP <=> Cytidine. UTP + Cytidine <=> UDP + CMP (R00516). Catalysed by uridine kinase: LOC111888136, LOC111889110, LOC111894957, LOC111909961, LOC111910448, LOC111915715.
CMP <=> Cytidine. GTP + Cytidine <=> GDP + CMP (R00517, EC 2.7.1.48). Catalysed by uridine kinase: LOC111888136, LOC111889110, LOC111894957, LOC111909961, LOC111910448, LOC111915715.
CMP <=> Cytidine. dATP + Cytidine <=> dADP + CMP (R01548). Catalysed by uridine kinase: LOC111888136, LOC111889110, LOC111894957, LOC111909961, LOC111910448, LOC111915715.
CMP <=> Cytidine. dGTP + Cytidine <=> dGDP + CMP (R02091). Catalysed by uridine kinase: LOC111888136, LOC111889110, LOC111894957, LOC111909961, LOC111910448, LOC111915715.
CMP <=> Cytidine. dCTP + Cytidine <=> dCDP + CMP (R02371). Catalysed by uridine kinase: LOC111888136, LOC111889110, LOC111894957, LOC111909961, LOC111910448, LOC111915715.
CMP <=> Cytidine. dUTP + Cytidine <=> dUDP + CMP (R02372). Catalysed by uridine kinase: LOC111888136, LOC111889110, LOC111894957, LOC111909961, LOC111910448, LOC111915715.
CTP <=> CDP. CTP + H2O <=> CDP + Orthophosphate (R00569, EC 3.6.1.5). Catalysed by apyrase: LOC111879065, LOC111880034; apyrase: 111905368.
CDP <=> CMP. ATP + CMP <=> ADP + CDP (R00512, EC 2.7.4.14). Catalysed by UMP-CMP kinase: LOC111898744, LOC111910851, LOC111921405.
CDP <=> CMP. CDP + H2O <=> CMP + Orthophosphate (R00514, EC 3.6.1.5). Catalysed by apyrase: LOC111879065, LOC111880034; apyrase: 111905368.
dCTP <=> dCMP. dCTP + H2O <=> dCMP + Diphosphate (R01668, EC 3.6.1.12). Catalysed by dCTP diphosphatase: 111883285, 111887751, 111896801, 111903965.
UTP <=> UDP. UTP + H2O <=> UDP + Orthophosphate (R00159, EC 3.6.1.5). Catalysed by apyrase: LOC111879065, LOC111880034; apyrase: 111905368.
dUDP <=> dUMP. ATP + dUMP <=> ADP + dUDP (R02098, EC 2.7.4.9). Catalysed by dTMP kinase: LOC111888691, LOC111889282.
dUMP <=> dCMP. dCMP + H2O <=> dUMP + Ammonia (R01663, EC 3.5.4.12). Catalysed by dCMP deaminase: 111920162.
Cadaverine <=> 5-Aminopentanal. Cadaverine + H2O + Oxygen <=> 5-Aminopentanal + Ammonia + Hydrogen peroxide (R06740, EC 1.4.3.21). Catalysed by primary-amine oxidase: LOC111887425 (111887425), LOC111891566 (111891566), LOC111903728 (111903728), LOC111903738 (111903738), LOC111907023 (111907023), AO1 (111913641).
(S)-2,3,4,5-Tetrahydropyridine-2-carboxylate <=> L-Pipecolate. L-Pipecolate + Oxygen <=> (S)-2,3,4,5-Tetrahydropyridine-2-carboxylate + Hydrogen peroxide (R02204, EC 1.5.3.7). Catalysed by sarcosine oxidase / L-pipecolate oxidase: LOC111886380.
L-Serine <=> D-Serine (R00589, EC 5.1.1.18). Catalysed by serine racemase: SR (111920823).
L-Serine <=> 5,10-Methylenetetrahydromethanopterin. L-Serine + 5,6,7,8-Tetrahydromethanopterin <=> 5,10-Methylenetetrahydromethanopterin + Glycine + H2O (R09099, EC 2.1.2.1). Catalysed by glycine hydroxymethyltransferase: 111877987, 111891699, 111895989, 111898854, SHM4, 111913660, 111917204.
Chitin <=> N-Acetyl-D-glucosamine. Chitin + H2O <=> N-Acetyl-D-glucosamine + Chitin (R01206, EC 3.2.1.14). Catalysed by chitinase: LOC111883237 (111883237), LOC111887823 (111887823), LOC111888833 (111888833), LOC111888842 (111888842), LOC111888858 (111888858), LOC111897167 (111897167), LOC111901424 (111901424), LOC111906009 (111906009), LOC111906052 (111906052), LOC111908314 (111908314), LOC111908675 (111908675), LOC111913749 (111913749), LOC111913784 (111913784), LOC111913785 (111913785), LOC111914090 (111914090), LOC111914130 (111914130), LOC111918020 (111918020), LOC111919163 (111919163); basic endochitinase B: HCHIB (111881793).
Chitin <=> Chitobiose. Chitin + H2O <=> Chitobiose + Chitin (R02334, EC 3.2.1.14). Catalysed by chitinase: LOC111883237, LOC111887823, LOC111888833, LOC111888842, LOC111888858, LOC111897167, LOC111901424, LOC111906009, LOC111906052, LOC111908314, LOC111908675, LOC111913749, LOC111913784, LOC111913785, LOC111914090, LOC111914130, LOC111918020, LOC111919163; basic endochitinase B: HCHIB.
Chitobiose <=> N-Acetyl-D-glucosamine. Chitobiose + H2O <=> 2 N-Acetyl-D-glucosamine (R00022, EC 3.2.1.52). Catalysed by hexosaminidase: 111883636, 111883637, HEXO1, HEXO3.
Uroporphyrinogen I <=> Coproporphyrinogen I. Uroporphyrinogen I <=> Coproporphyrinogen I + 4 CO2 (R04972, EC 4.1.1.37). Catalysed by uroporphyrinogen decarboxylase: HEME2, HEME1.
Protoporphyrin <=> Magnesium protoporphyrin. ATP + Protoporphyrin + Magnesium cation + H2O <=> ADP + Orthophosphate + Magnesium protoporphyrin + 2 H+ (R03877, EC 6.6.1.1). Catalysed by magnesium chelatase subunit H: 111879365, 111879487; magnesium chelatase subunit D: ALB1 (111911728); magnesium chelatase subunit I: CHLI1 (111884594).
Magnesium protoporphyrin <=> Magnesium protoporphyrin monomethyl ester. S-Adenosyl-L-methionine + Magnesium protoporphyrin <=> S-Adenosyl-L-homocysteine + Magnesium protoporphyrin monomethyl ester (R04237, EC 2.1.1.11). Catalysed by magnesium-protoporphyrin O-methyltransferase: CHLM (111892217).
Links NADPH + Magnesium protoporphyrin monomethyl ester and NADP+ + Divinylprotochlorophyllide. Magnesium protoporphyrin monomethyl ester + 3 NADPH + 3 H+ + 3 Oxygen <=> Divinylprotochlorophyllide + 3 NADP+ + 5 H2O (R10068, EC 1.14.13.81). Catalysed by magnesium-protoporphyrin IX monomethyl ester (oxidative) cyclase: CRD1 (111879482).
Protochlorophyllide <=> Chlorophyllide. Chlorophyllide + NADP+ <=> Protochlorophyllide + NADPH + H+ (R03845, EC 1.3.1.33). Catalysed by protochlorophyllide reductase: LOC111904871 (111904871), LOC111910535 (111910535), LOC111914525 (111914525).
Chlorophyllide <=> Chlorophyll a. Chlorophyll a + H2O <=> Chlorophyllide + Phytol (R05618, EC 3.1.1.14). Catalysed by chlorophyllase: LOC111894801 (111894801), LOC111894805 (111894805).
Chlorophyllide <=> Chlorophyll a. Chlorophyllide + Phytyl diphosphate <=> Chlorophyll a + Diphosphate (R06284, EC 2.5.1.62). Catalysed by chlorophyll/bacteriochlorophyll a synthase: G4 (111908627).
Chlorophyllide <=> 7(1)-Hydroxychlorophyllide a. Chlorophyllide + Oxygen + NADPH + H+ <=> 7(1)-Hydroxychlorophyllide a + H2O + NADP+ (R08203, EC 1.14.13.122). Catalysed by chlorophyllide a oxygenase: CH1 (111911963).
7(1)-Hydroxychlorophyllide a <=> Chlorophyllide b. 7(1)-Hydroxychlorophyllide a + Oxygen + NADPH + H+ <=> Chlorophyllide b + 2 H2O + NADP+ (R08204, EC 1.14.13.122). Catalysed by chlorophyllide a oxygenase: CH1.
7(1)-Hydroxychlorophyllide a <=> Chlorophyllide b. 7(1)-Hydroxychlorophyllide a + NAD+ <=> Chlorophyllide b + NADH + H+ (R08914, EC 1.1.1.294). Catalysed by chlorophyll(ide) b reductase: NOL (111914654), 111918546, 111918613.
7(1)-Hydroxychlorophyllide a <=> Chlorophyllide b. 7(1)-Hydroxychlorophyllide a + NADP+ <=> Chlorophyllide b + NADPH + H+ (R08915, EC 1.1.1.294). Catalysed by chlorophyll(ide) b reductase: NOL, 111918546, 111918613.
Divinylprotochlorophyllide <=> Protochlorophyllide. Divinylprotochlorophyllide + NADPH + H+ <=> Protochlorophyllide + NADP+ (R06896, EC 1.3.1.75). Catalysed by divinyl chlorophyllide a 8-vinyl-reductase: PCB2 (111917219).
Heme <=> Heme O. Heme + H2O + trans,trans-Farnesyl diphosphate <=> Heme O + Diphosphate (R07411, EC 2.5.1.141). Catalysed by heme o synthase: COX10 (111878481).
Heme O <=> Heme A. Heme O + H2O + 2 Acceptor <=> Heme A + 2 Reduced acceptor (R07412, EC 1.17.99.9). Catalysed by heme a synthase: COX15 (111884733).
Heme <=> Biliverdin. Heme + 6 Reduced ferredoxin + 3 Oxygen + 6 H+ <=> Biliverdin + Fe2+ + CO + 6 Oxidized ferredoxin + 3 H2O (R11579, EC 1.14.15.20). Catalysed by heme oxygenase (biliverdin-producing, ferredoxin): 111887400, 111893327.
L-Proline <=> Hydroxyproline. L-Proline + 2-Oxoglutarate + Oxygen <=> Hydroxyproline + Succinate + CO2 (R01252, EC 1.14.11.2). Catalysed by prolyl 4-hydroxylase: 111880901, 111886735, 111888334, 111891383, 111891925, 111896297, 111901401, 111901410, 111902575, 111906662, 111915462, 111918416.
Hydroxyproline <=> L-1-Pyrroline-3-hydroxy-5-carboxylate. Hydroxyproline + NAD+ <=> L-1-Pyrroline-3-hydroxy-5-carboxylate + NADH + H+ (R03291, EC 1.5.1.2). Catalysed by pyrroline-5-carboxylate reductase: P5CR.
Hydroxyproline <=> L-1-Pyrroline-3-hydroxy-5-carboxylate. Hydroxyproline + NADP+ <=> L-1-Pyrroline-3-hydroxy-5-carboxylate + NADPH + H+ (R03293, EC 1.5.1.2). Catalysed by pyrroline-5-carboxylate reductase: P5CR.
alpha-D-Ribose 1-phosphate <=> D-Ribose 5-phosphate (R01057, EC 5.4.2.2). Catalysed by phosphoglucomutase: LOC111890375, PGM.
UMP <=> UTP. UTP + H2O <=> UMP + Diphosphate (R00662, EC 3.6.1.9). Catalysed by ectonucleotide pyrophosphatase/phosphodiesterase family member 1/3: LOC111905660.
UMP <=> Uridine. UMP + H2O <=> Uridine + Orthophosphate (R00963, EC 3.1.3.5). Catalysed by 5'/3'-nucleotidase: LOC111890785, LOC111910326.
UMP <=> Uracil. UMP + Diphosphate <=> Uracil + 5-Phospho-alpha-D-ribose 1-diphosphate (R00966, EC 2.4.2.9). Catalysed by uracil phosphoribosyltransferase: UPP (111917054).
UMP <=> Uridine. UTP + Uridine <=> UDP + UMP (R00967). Catalysed by uridine kinase: LOC111888136, LOC111889110, LOC111894957, LOC111909961, LOC111910448, LOC111915715.
UMP <=> Uridine. GTP + Uridine <=> GDP + UMP (R00968, EC 2.7.1.48). Catalysed by uridine kinase: LOC111888136, LOC111889110, LOC111894957, LOC111909961, LOC111910448, LOC111915715.
UMP <=> Uridine. ITP + Uridine <=> IDP + UMP (R00970). Catalysed by uridine kinase: LOC111888136, LOC111889110, LOC111894957, LOC111909961, LOC111910448, LOC111915715.
UMP <=> Uridine. dGTP + Uridine <=> dGDP + UMP (R01880). Catalysed by uridine kinase: LOC111888136, LOC111889110, LOC111894957, LOC111909961, LOC111910448, LOC111915715.
UMP <=> Uridine. dTTP + Uridine <=> dTDP + UMP (R02097). Catalysed by uridine kinase: LOC111888136, LOC111889110, LOC111894957, LOC111909961, LOC111910448, LOC111915715.
UMP <=> Uridine. dCTP + Uridine <=> dCDP + UMP (R02327). Catalysed by uridine kinase: LOC111888136, LOC111889110, LOC111894957, LOC111909961, LOC111910448, LOC111915715.
UMP <=> Uridine. dUTP + Uridine <=> dUDP + UMP (R02332). Catalysed by uridine kinase: LOC111888136, LOC111889110, LOC111894957, LOC111909961, LOC111910448, LOC111915715.
Riboflavin <=> FMN. FMN + H2O <=> Riboflavin + Orthophosphate (R00548, EC 3.1.3.102, 3.1.3.2). Catalysed by tartrate-resistant acid phosphatase type 5: LOC111877391 (111877391), LOC111904408 (111904408), LOC111921153 (111921153); FMN hydrolase / 5-amino-6-(5-phospho-D-ribitylamino)uracil phosphatase: FHY1; riboflavin kinase / FMN hydrolase: FMN/FHY, LOC111911308.
FAD <=> FMN. FAD + H2O <=> AMP + FMN (R00160, EC 3.6.1.18, 3.6.1.9). Catalysed by ectonucleotide pyrophosphatase/phosphodiesterase family member 1/3: LOC111905660; ADP-ribose/FAD diphosphatase: NUDX23 (111908841).
Thiamin diphosphate <=> Thiamin monophosphate. Thiamin diphosphate + H2O <=> Thiamin monophosphate + Orthophosphate (R00615, EC 3.6.1.15, 3.6.1.-). Catalysed by nucleoside-triphosphatase: 111906244, 111914245, 111915983; ribosome biogenesis GTPase / thiamine phosphate phosphatase: EMB1688.
Thiamin diphosphate <=> Thiamin triphosphate. Thiamin diphosphate + ADP <=> Thiamin triphosphate + AMP (R11319, EC 2.7.4.3). Catalysed by adenylate kinase: 111877348, 111880532, 111881559, 111886602, 111893088, 111895276, AMK2, 111916418, 111918325, 111921492.
1-Phosphatidyl-D-myo-inositol <=> Inositol 1-phosphate. 1-Phosphatidyl-D-myo-inositol + H2O <=> Inositol 1-phosphate + 1,2-Diacyl-sn-glycerol (R03332, EC 3.1.4.11, 3.1.4.3). Catalysed by phospholipase C: LOC111879988 (111879988), LOC111879994 (111879994), NPC1 (111880064), NPC6 (111895342); phosphatidylinositol phospholipase C, delta: LOC111887998, LOC111893156, LOC111893157, LOC111893207, LOC111896815, LOC111901278, LOC111901282, LOC111912544, LOC111919711, LOC111919712.
Inositol 1-phosphate <=> myo-Inositol. Inositol 1-phosphate + H2O <=> myo-Inositol + Orthophosphate (R01185, EC 3.1.3.25). Catalysed by myo-inositol-1(or 4)-monophosphatase: IMPL1; inositol-phosphate phosphatase / L-galactose 1-phosphate phosphatase: VTC4; inositol-phosphate phosphatase / L-galactose 1-phosphate phosphatase / histidinol-phosphatase: IMPL2.
myo-Inositol + CDP-diacylglycerol <=> 1-Phosphatidyl-D-myo-inositol. CDP-diacylglycerol + myo-Inositol <=> CMP + 1-Phosphatidyl-D-myo-inositol (R01802, EC 2.7.8.11). Catalysed by CDP-diacylglycerol--inositol 3-phosphatidyltransferase: LOC111891812 (111891812), LOC111899541 (111899541).
1-Phosphatidyl-D-myo-inositol <=> 1-Phosphatidyl-1D-myo-inositol 3-phosphate. ATP + 1-Phosphatidyl-D-myo-inositol <=> ADP + 1-Phosphatidyl-1D-myo-inositol 3-phosphate (R03362, EC 2.7.1.137). Catalysed by phosphatidylinositol 3-kinase: VPS34 (111906428).

The pathway described above: Metabolic pathways - Lactuca sativa (garden lettuce)
KEGG pathway lsv01100
